Fatty acid elongation in Eubacterium rectale (strain ATCC 33656 / VPI 0990)
Subsystem of Path2Models BMID000000140295, a genome-scale metabolic model of Eubacterium rectale (strain ATCC 33656 / VPI 0990). It holds 3 reactions and 3 genes.
The model assigns no subsystems; reactions are grouped by the KEGG pathway of their KEGG reaction, so a group may be only a fragment of its pathway. Arrows are two-way because the pipeline did not curate directions.

1. butanoyl-CoA:acetyl-CoA C-butanoyltransferase (MNXR343_i), EC 2.3.1.155, 2.3.1.16, 2.3.1.9
   CoA + 3-oxohexanoyl-CoA <-> acetyl-CoA(4-) + butanoyl-CoA  (intracellular)
   Genes: EUBREC_0733

2. trans-Hex-2-enoyl-CoA reductase (MNXR11078_i), EC 1.3.1.38, 1.3.1.8
   H(+) + NADPH + trans-hex-2-enoyl-CoA <-> NADP(+) + hexanoyl-CoA  (intracellular)
   Genes: EUBREC_0735

3. Palmitoyl-CoA hydrolase (MNXR1988_i), EC 3.1.2.2, 3.1.2.22
   H2O + palmitoyl-CoA <-> H(+) + palmitate + CoA  (intracellular)
   Genes: EUBREC_1029